bin77.mdl (vicru93/Community-scale-metabolic-modelling-in-AD): Alanine, aspartate and glutamate metabolism
Organism: an organism or community that the file does not name
14 reactions and 45 genes.
The model file names no subsystems; reactions are grouped by the subsystem or pathway that their identifiers have in BiGG, VMH, KEGG or MetaCyc, so a group may be only a fragment of its pathway.

1. Carbon-dioxide:ammonia ligase (ADP-forming,carbamate-phosphorylating) (rxn00113_c0), EC 6.3.4.16
   H2O + 2 ATP + CO2 + NH3 → 2 ADP + Phosphate + 3 H+ + Carbamoylphosphate  (cytosol)
   Genes: bin77.fa_assembly.RAST.CDS.781 and bin77.fa_assembly.RAST.CDS.781_mRNA

2. L-Alanine:2-oxoglutarate aminotransferase (rxn00191_c0), EC 2.6.1.2
   2-Oxoglutarate + L-Alanine ⇌ Pyruvate + L-Glutamate  (cytosol)
   Genes: bin77.fa_assembly.RAST.CDS.293 and bin77.fa_assembly.RAST.CDS.293_mRNA

3. L-glutamine:D-fructose-6-phosphate isomerase (deaminating) (rxn00555_c0), EC 2.6.1.16
   L-Glutamine + D-fructose-6-phosphate ⇌ L-Glutamate + D-Glucosamine phosphate  (cytosol)
   Genes: bin77.fa_assembly.RAST.CDS.218 and bin77.fa_assembly.RAST.CDS.218_mRNA

4. L-Glutamate:NAD+ oxidoreductase (deaminating) (rxn00182_c0), EC 1.4.1.2, 1.4.1.3, 1.4.1.4
   H2O + NAD + L-Glutamate ⇌ NADH + NH3 + 2-Oxoglutarate + H+  (cytosol)
   Genes: bin77.fa_assembly.RAST.CDS.299 and bin77.fa_assembly.RAST.CDS.301

5. L-Glutamate:NADP+ oxidoreductase (deaminating) (rxn00184_c0), EC 1.4.1.3, 1.4.1.4
   H2O + NADP + L-Glutamate ⇌ NADPH + NH3 + 2-Oxoglutarate + H+  (cytosol)
   Genes: (bin77.fa_assembly.RAST.CDS.299 and bin77.fa_assembly.RAST.CDS.301) or (bin77.fa_assembly.RAST.CDS.1634 and bin77.fa_assembly.RAST.CDS.1634_mRNA)

6. L-Aspartate:2-oxoglutarate aminotransferase (rxn00260_c0), EC 2.6.1.1
   2-Oxoglutarate + L-Aspartate ⇌ L-Glutamate + Oxaloacetate  (cytosol)
   Genes: (bin77.fa_assembly.RAST.CDS.185_mRNA and bin77.fa_assembly.RAST.CDS.1723 and bin77.fa_assembly.RAST.CDS.185 and bin77.fa_assembly.RAST.CDS.1766 and bin77.fa_assembly.RAST.CDS.1723_mRNA and bin77.fa_assembly.RAST.CDS.1766_mRNA) or bin77.fa_assembly.RAST.CDS.1243 or (bin77.fa_assembly.RAST.CDS.1845_mRNA and bin77.fa_assembly.RAST.CDS.1845)

7. L-Glutamate:ammonia ligase (ADP-forming) (rxn00187_c0), EC 6.3.1.2
   ATP + NH3 + L-Glutamate → ADP + Phosphate + L-Glutamine + H+  (cytosol)
   Genes: (bin77.fa_assembly.RAST.CDS.1000 and bin77.fa_assembly.RAST.CDS.1001_mRNA and bin77.fa_assembly.RAST.CDS.1000_mRNA and bin77.fa_assembly.RAST.CDS.1001) or (bin77.fa_assembly.RAST.CDS.1254 and bin77.fa_assembly.RAST.CDS.1254_mRNA and bin77.fa_assembly.RAST.CDS.1255_mRNA and bin77.fa_assembly.RAST.CDS.1255)

8. L-Glutamine amidohydrolase (rxn00189_c0), EC 3.5.1.2, 3.5.1.38, 6.3.5.4, 6.3.5.5
   H2O + L-Glutamine → NH3 + L-Glutamate  (cytosol)
   Genes: bin77.fa_assembly.RAST.CDS.991 and bin77.fa_assembly.RAST.CDS.991_mRNA and bin77.fa_assembly.RAST.CDS.990 and bin77.fa_assembly.RAST.CDS.990_mRNA

9. L-Glutamate:NADP+ oxidoreductase (transaminating) (rxn00085_c0), EC 1.4.1.13
   NADP + 2 L-Glutamate ⇌ NADPH + 2-Oxoglutarate + L-Glutamine + H+  (cytosol)
   Genes: bin77.fa_assembly.RAST.CDS.1634 and bin77.fa_assembly.RAST.CDS.1634_mRNA

10. 2-(Nomega-L-arginino)succinate arginine-lyase (fumarate-forming) (rxn00802_c0), EC 4.3.2.1
   L-Argininosuccinate ⇌ L-Arginine + Fumarate  (cytosol)
   Genes: bin77.fa_assembly.RAST.CDS.1797 and bin77.fa_assembly.RAST.CDS.1646_mRNA and bin77.fa_assembly.RAST.CDS.987_mRNA and bin77.fa_assembly.RAST.CDS.1646 and bin77.fa_assembly.RAST.CDS.987 and bin77.fa_assembly.RAST.CDS.1797_mRNA

11. aspartate racemase (rxn00348_c0), EC 5.1.1.13
   L-Aspartate ⇌ D-Aspartate  (cytosol)
   Genes: bin77.fa_assembly.RAST.CDS.1624 and bin77.fa_assembly.RAST.CDS.1624_mRNA

12. L-Asparagine amidohydrolase (rxn00342_c0), EC 3.5.1.38, 3.5.1.1
   H2O + L-Asparagine → NH3 + L-Aspartate  (cytosol)
   Genes: (bin77.fa_assembly.RAST.CDS.1796_mRNA and bin77.fa_assembly.RAST.CDS.439 and bin77.fa_assembly.RAST.CDS.1796 and bin77.fa_assembly.RAST.CDS.439_mRNA) or (bin77.fa_assembly.RAST.CDS.1394 and bin77.fa_assembly.RAST.CDS.1394_mRNA)

13. L-Aspartate:ammonia ligase (AMP-forming) (rxn00340_c0), EC 6.3.5.4, 6.3.1.1
   ATP + NH3 + L-Aspartate → PPi + AMP + 2 H+ + L-Asparagine  (cytosol)

14. L-Citrulline:L-aspartate ligase (AMP-forming) (rxn01434_c0), EC 6.3.4.5
   ATP + L-Aspartate + Citrulline → PPi + AMP + 2 H+ + L-Argininosuccinate  (cytosol)